One subsystem of Path2Models BMID000000141658, a genome-scale metabolic model of Pseudomonas fulva (strain 12-X): 40 reactions and 69 genes.
The model assigns no subsystems; reactions are grouped by the KEGG pathway of their KEGG reaction, so a group may be only a fragment of its pathway. Arrows are two-way because the pipeline did not curate directions.

1. D-fructose-1,6-bisphosphate D-glyceraldehyde-3-phosphate-lyase (glycerone-phosphate-forming), EC 4.1.2.13
   D-fructofuranose 1,6-bisphosphate(4-) ⇌ D-glyceraldehyde 3-phosphate + glycerone phosphate  (intracellular)
   Genes: Psefu_0349 or MetaCyc_GHQV_355_MONOMER

2. D-glyceraldehyde-3-phosphate:NAD+ oxidoreductase (phosphorylating), EC 1.2.1.12, 1.2.1.13, 1.2.1.59
   H(+) + NADH(2-) + 3-phosphonato-D-glyceroyl phosphate(4-) ⇌ D-glyceraldehyde 3-phosphate + NAD(+) + phosphate  (intracellular)
   Genes: Psefu_2057 or Psefu_2907 or MetaCyc_GHQV_2087_MONOMER or MetaCyc_GHQV_2957_MONOMER

3. D-glyceraldehyde-3-phosphate aldose-ketose-isomerase, EC 5.3.1.1
   glycerone phosphate ⇌ D-glyceraldehyde 3-phosphate  (intracellular)
   Genes: Psefu_3589 or MetaCyc_GHQV_3661_MONOMER

4. D-glyceraldehyde-3-phosphate:NADP+ oxidoreductase (phosphorylating), EC 1.2.1.13, 1.2.1.59
   H(+) + 3-phosphonato-D-glyceroyl phosphate(4-) + NADPH ⇌ NADP(+) + D-glyceraldehyde 3-phosphate + phosphate  (intracellular)
   Genes: Psefu_2057 or Psefu_2907

5. Acetaldehyde:NADP+ oxidoreductase, EC 1.2.1.3, 1.2.1.4, 1.2.1.5
   H2O + NADP(+) + acetaldehyde ⇌ 2 H(+) + acetate + NADPH  (intracellular)
   Genes: Psefu_1272 or Psefu_2044

6. Acetaldehyde:NAD+ oxidoreductase, EC 1.17.1.4, 1.2.1.18, 1.2.1.19, 1.2.1.21, 1.2.1.22, 1.2.1.24, 1.2.1.28, 1.2.1.3, 1.2.1.31, 1.2.1.32, 1.2.1.36, 1.2.1.39, 1.2.1.41, 1.2.1.46, 1.2.1.47, 1.2.1.48, 1.2.1.5, 1.2.1.69, 1.2.1.8, 1.5.1.12
   H2O + acetaldehyde + NAD(+) ⇌ 2 H(+) + NADH(2-) + acetate  (intracellular)
   Genes: Psefu_1272 or Psefu_2044 or MetaCyc_GHQV_718_MONOMER or MetaCyc_GHQV_1105_MONOMER or MetaCyc_GHQV_1431_MONOMER or MetaCyc_GHQV_2074_MONOMER or MetaCyc_GHQV_2132_MONOMER or MetaCyc_GHQV_2378_MONOMER

7. Acetate:CoA ligase (AMP-forming), EC 6.2.1.1
   diphosphate(3-) + AMP + acetyl-CoA(4-) ⇌ CoA + acetate + ATP  (intracellular)
   Genes: Psefu_0952 or Psefu_2642 or MetaCyc_GHQV_978_MONOMER or MetaCyc_GHQV_2685_MONOMER

8. Acetate:CoA ligase (ADP-forming), EC 6.2.1.13
   CoA + acetate + ATP ⇌ acetyl-CoA(4-) + ADP + phosphate  (intracellular)
   Genes: Psefu_0952 or Psefu_2642 or MetaCyc_GHQV_1321_MONOMER

9. acetyl-CoA:enzyme N6-(dihydrolipoyl)lysine S-acetyltransferase, EC 2.3.1.12
   dihydrolipoylprotein + acetyl-CoA(4-) ⇌ CoA + [Dihydrolipoyllysine-residue acetyltransferase] S-acetyldihydrolipoyllysine  (intracellular)
   Genes: Psefu_4194 or Psefu_2491 or Psefu_4193

10. R03270, EC 1.2.4.1
   H(+) + [Dihydrolipoyllysine-residue acetyltransferase] S-acetyldihydrolipoyllysine + Thiamine diphosphate ⇌ 2-Hydroxyethyl-ThPP + Enzyme N6-(lipoyl)lysine  (intracellular)
   Genes: Psefu_4193 or Psefu_2491 or Psefu_4194

11. pyruvate:thiamin diphosphate acetaldehydetransferase (decarboxylating), EC 1.2.4.1, 2.2.1.6, 4.1.1.1
   H(+) + H(+) + pyruvate + Thiamine diphosphate ⇌ CO(2) + 2-Hydroxyethyl-ThPP  (intracellular)
   Genes: Psefu_4193 or Psefu_0861 or Psefu_0862 or Psefu_2491 or Psefu_4194 or MetaCyc_GHQV_4273_MONOMER

12. ATP:oxaloacetate carboxy-lyase (transphosphorylating;phosphoenolpyruvate-forming), EC 4.1.1.49
   CO(2) + ADP + phosphoenolpyruvate ⇌ ATP + oxaloacetate  (intracellular)
   Genes: Psefu_4025 or Psefu_1165 or MetaCyc_GHQV_4103_MONOMER

13. GTP:oxaloacetate carboxy-lyase (adding GTP;phosphoenolpyruvate-forming), EC 4.1.1.32
   H(+) + oxaloacetate + GTP ⇌ CO(2) + GDP(2-) + phosphoenolpyruvate  (intracellular)
   Genes: Psefu_1165 or Psefu_4025 or MetaCyc_GHQV_4103_MONOMER

14. pyruvate:ferredoxin 2-oxidoreductase (CoA-acetylating), EC 1.2.7.-, 1.2.7.1
   H(+) + CO(2) + reduced ferredoxin + acetyl-CoA(4-) ⇌ CoA + oxidized ferredoxin + pyruvate  (intracellular)
   Genes: Psefu_2491 or Psefu_4193 or Psefu_4194 or MetaCyc_GHQV_3176_MONOMER

15. ATP:pyruvate 2-O-phosphotransferase, EC 2.7.1.40
   pyruvate + ATP ⇌ H(+) + ADP + phosphoenolpyruvate  (intracellular)
   Genes: Psefu_1318 or Psefu_3296 or Psefu_2535 or MetaCyc_GHQV_1344_MONOMER

16. 2-phospho-D-glycerate hydro-lyase (phosphoenolpyruvate-forming), EC 4.2.1.11
   H2O + phosphoenolpyruvate ⇌ 2-phospho-D-glycerate  (intracellular)
   Genes: Psefu_3412 or MetaCyc_GHQV_3482_MONOMER

17. 2-Phospho-D-glycerate 2,3-phosphomutase, EC 5.4.2.1, 5.4.2.4
   3-phospho-D-glycerate ⇌ 2-phospho-D-glycerate  (intracellular)
   Genes: Psefu_3906 or MetaCyc_GHQV_2304_MONOMER or MetaCyc_GHQV_2721_MONOMER or MetaCyc_GHQV_3983_MONOMER

18. ITP:oxaloacetate carboxy-lyase (adding ITP; phosphoenolpyruvate-forming), EC 4.1.1.32, 4.1.1.49
   H(+) + CO(2) + phosphoenolpyruvate + IDP ⇌ ITP(3-) + oxaloacetate  (intracellular)
   Genes: Psefu_1165 or Psefu_4025

19. (S)-Lactate:NAD+ oxidoreductase, EC 1.1.1.27
   H(+) + NADH(2-) + pyruvate ⇌ (S)-lactate + NAD(+)  (intracellular)
   Genes: Psefu_3611

20. ethanol:NAD+ oxidoreductase, EC 1.1.1.1, 1.1.1.6, 1.1.1.71, 1.1.1.78
   H(+) + NADH(2-) + acetaldehyde ⇌ ethanol + NAD(+)  (intracellular)
   Genes: Psefu_3407 or Psefu_4382 or MetaCyc_GHQV_74_MONOMER or MetaCyc_GHQV_3882_MONOMER or MetaCyc_GHQV_4009_MONOMER

21. Ethanol:NADP+ oxidoreductase, EC 1.1.1.1, 1.1.1.184, 1.1.1.191, 1.1.1.2, 1.1.1.21, 1.1.1.215, 1.1.1.263, 1.1.1.265, 1.1.1.283, 1.1.1.71, 1.1.1.72, 1.1.1.79, 1.1.1.91
   H(+) + NADPH + acetaldehyde ⇌ ethanol + NADP(+)  (intracellular)
   Genes: Psefu_3407 or Psefu_4382

22. ethanol:cytochrome c oxidoreductase, EC 1.1.2.8
   2 H(+) + 2 ferrocytochrome c + acetaldehyde ⇌ 2 ferricytochrome c + ethanol  (intracellular)
   Genes: Psefu_3407 or Psefu_4382

23. ethanol:cytochrome c oxidoreductase, EC 1.1.2.7
   2 H(+) + 2 a reduced cytochrome cL + acetaldehyde ⇌ ethanol + 2 Cytochrome cL  (intracellular)
   Genes: Psefu_3407 or Psefu_4382

24. enzyme N6-(dihydrolipoyl)lysine:NAD+ oxidoreductase, EC 1.8.1.4
   H(+) + NADH(2-) + Enzyme N6-(lipoyl)lysine ⇌ dihydrolipoylprotein + NAD(+)  (intracellular)
   Genes: Psefu_2491 or Psefu_2492 or Psefu_2493 or Psefu_4193 or Psefu_4194

25. D-Fructose-1,6-bisphosphate 1-phosphohydrolase, EC 3.1.3.11
   H2O + D-fructofuranose 1,6-bisphosphate(4-) ⇌ beta-D-fructofuranose 6-phosphate(2-) + phosphate  (intracellular)
   Genes: Psefu_3877 or MetaCyc_GHQV_3954_MONOMER

26. alpha-D-Glucose 6-phosphate ketol-isomerase, EC 5.3.1.9
   beta-D-fructofuranose 6-phosphate(2-) ⇌ alpha-D-glucose 6-phosphate(2-)  (intracellular)
   Genes: Psefu_0953 or Psefu_4331 or MetaCyc_GHQV_979_MONOMER or MetaCyc_GHQV_4411_MONOMER

27. alpha-D-Glucose 1-phosphate 1,6-phosphomutase, EC 5.4.2.10, 5.4.2.2, 5.4.2.5, 5.4.2.6, 5.4.2.8
   alpha-D-glucose 6-phosphate(2-) ⇌ alpha-D-glucose 1-phosphate(2-)  (intracellular)
   Genes: Psefu_1802 or Psefu_4306 or MetaCyc_GHQV_1832_MONOMER or MetaCyc_GHQV_4386_MONOMER

28. alpha-D-Glucose 6-phosphate ketol-isomerase, EC 5.1.3.15, 5.3.1.9
   alpha-D-glucose 6-phosphate(2-) ⇌ beta-D-glucose 6-phosphate(2-)  (intracellular)
   Genes: Psefu_0953 or Psefu_4331 or Psefu_4311

29. D-glucose-6-phosphate aldose-ketose-isomerase, EC 5.3.1.9
   beta-D-fructofuranose 6-phosphate(2-) ⇌ beta-D-glucose 6-phosphate(2-)  (intracellular)
   Genes: Psefu_0953 or Psefu_4331 or MetaCyc_GHQV_979_MONOMER or MetaCyc_GHQV_4411_MONOMER

30. ATP:beta-D-glucose 6-phosphotransferase, EC 2.7.1.1, 2.7.1.2
   H(+) + beta-D-glucose 6-phosphate(2-) + ADP ⇌ beta-D-glucose + ATP  (intracellular)
   Genes: Psefu_2059 or MetaCyc_GHQV_2089_MONOMER

31. D-glucose 1-epimerase, EC 5.1.3.3
   beta-D-glucose ⇌ alpha-D-glucose  (intracellular)
   Genes: Psefu_0128 or MetaCyc_GHQV_1005_MONOMER or MetaCyc_GHQV_4391_MONOMER or MetaCyc_GHQV_128_MONOMER

32. ATP:alpha-D-glucose 6-phosphotransferase, EC 2.7.1.1, 2.7.1.2
   H(+) + alpha-D-glucose 6-phosphate(2-) + ADP ⇌ ATP + alpha-D-glucose  (intracellular)
   Genes: Psefu_2059

33. alpha-D-Glucose 6-phosphate phosphohydrolase, EC 3.1.3.9
   H2O + alpha-D-glucose 6-phosphate(2-) ⇌ phosphate + alpha-D-glucose  (intracellular)
   Genes: Psefu_2059

34. Polyphosphate:D-glucose 6-phosphotransferase, EC 2.7.1.63
   an oligophosphate + alpha-D-glucose ⇌ an oligophosphate + alpha-D-glucose 6-phosphate(2-)  (intracellular)
   Genes: Psefu_2059

35. Polyphosphate:D-glucose 6-phosphotransferase, EC 2.7.1.63
   beta-D-glucose + an oligophosphate ⇌ an oligophosphate + beta-D-glucose 6-phosphate(2-)  (intracellular)
   Genes: Psefu_2059

36. ADP:D-glucose 6-phosphotransferase, EC 2.7.1.147
   H(+) + AMP + beta-D-glucose 6-phosphate(2-) ⇌ beta-D-glucose + ADP  (intracellular)
   Genes: Psefu_2059

37. ADP:D-glucose 6-phosphotransferase, EC 2.7.1.147
   H(+) + AMP + alpha-D-glucose 6-phosphate(2-) ⇌ ADP + alpha-D-glucose  (intracellular)
   Genes: Psefu_2059

38. ATP:D-fructose-6-phosphate 1-phosphotransferase, EC 2.7.1.11
   H(+) + D-fructofuranose 1,6-bisphosphate(4-) + ADP ⇌ ATP + beta-D-fructofuranose 6-phosphate(2-)  (intracellular)
   Genes: Psefu_3877 or MetaCyc_GHQV_615_MONOMER

39. ADP:D-fructose-6-phosphate 1-phosphotransferase, EC 2.7.1.146
   H(+) + AMP + D-fructofuranose 1,6-bisphosphate(4-) ⇌ ADP + beta-D-fructofuranose 6-phosphate(2-)  (intracellular)
   Genes: Psefu_3877

40. ATP:3-phospho-D-glycerate 1-phosphotransferase, EC 2.7.2.3
   3-phosphonato-D-glyceroyl phosphate(4-) + ADP ⇌ 3-phospho-D-glycerate + ATP  (intracellular)
   Genes: Psefu_0346 or MetaCyc_GHQV_352_MONOMER

Subsystem: Glycolysis / Gluconeogenesis